ModelinRefCondition_pgp160_c (bgoli/cbmpy-dev): Glyoxylate and dicarboxylate metabolism
Organism: an organism or community that the file does not name
5 reactions.
The model file names no subsystems; reactions are grouped by the subsystem or pathway that their identifiers have in BiGG, VMH, KEGG or MetaCyc, so a group may be only a fragment of its pathway.

- 4-Hydroxy-2-oxoglutarate <-> Pyruvate + Glyoxylate in the cytosol. 2-dehydro-3-deoxy-phosphogluconate aldolase (EC 4.1.3.16, 4.1.3.42), no gene assigned.
- Glyoxylate + L-Serine <-> Glycine + Hydroxypyruvate in the cytosol. serine-glyoxilate aminotransferase (EC 2.6.1.45), no gene assigned.
- O2 + H2O + Glyoxylate <-> H+ + Hydrogen peroxide + Oxalate in the cytosol. glyoxylate dehydrogenase (EC 1.2.3.5), no gene assigned.
- O2 + Glycolate -> Hydrogen peroxide + Glyoxylate in the cytosol. Glycolate oxidase (EC 1.1.3.15), no gene assigned.
- 2 Ferricytochrome c6 [periplasm] + Formate [cytosol] -> H+ [cytosol] + CO2 [cytosol] + 2 Ferrocytochrome c6 [periplasm]. Formate Dehydrogenase (ferrocytochrome c6) (periplasm), no gene assigned.